Path2Models BMID000000142745: Zeatin biosynthesis
Organism: Chlamydia psittaci VS225
1 reaction and 1 gene.
The model assigns no subsystems; reactions are grouped by the KEGG pathway of their KEGG reaction, so a group may be only a fragment of its pathway. Arrows are two-way because the pipeline did not curate directions.

1. delta2-isopentenyl-diphosphate:tRNA isopentenyltransferase (MNXR59223_i), EC 2.5.1.75, 2.5.1.8
   Dimethylallyl diphosphate + polynucleotide <-> diphosphate(3-) + tRNA containing 6-isopentenyladenosine  (intracellular)
   Genes: B600_0970
   KEGG R01122